AGORA2 Escherichia coli DEC10A: Glutamate metabolism
Organism: Escherichia coli DEC10A
13 reactions and 20 genes.

1. D-Glutamate hydro-lyase (cyclizing)
   D-Glutamate <=> 5-Oxo-D-proline + H2O  (cytosol)
   Genes: BD17_RS17315

2. glutamate racemase, EC 5.1.1.3
   D-Glutamate <=> L-glutamate  (cytosol)
   Genes: 868180.3.5108.peg

3. 4-aminobutyrate transaminase, EC 2.6.1.19
   4-Aminobutanoate + 2-Oxoglutarate <=> L-glutamate + Succinic semialdehyde  (cytosol)
   Genes: BD17_RS17750 or BD17_RS09440

4. L-Alanine Transaminase, EC 2.6.1.2
   2-Oxoglutarate + L-alanine <=> L-glutamate + Pyruvate  (cytosol)
   Genes: 868180.3.3158.peg

5. ATP:L-glutamate 1-phosphotransferase
   ATP + L-glutamate + H+ <=> ADP + L-Glutamyl 1-phosphate  (cytosol)
   Genes: BD17_RS19245 or WP_000111269.1

6. Glutamine Synthetase, EC 6.3.1.2
   ATP + L-glutamate + Ammonium => ADP + L-glutamine + H+ + phosphate  (cytosol)
   Genes: 868180.3.4731_18.peg

7. glutaminase, EC 1.4.1.13, 1.4.7.1, 3.5.1.2, 3.5.1.38, 4.3.3.6, 6.3.4.2, 6.3.5.2, 6.3.5.4, 6.3.5.5
   L-glutamine + H2O => L-glutamate + Ammonium  (cytosol)
   Genes: 868180.3.2123.peg or 868180.3.602.peg

8. Glutamate Decarboxylase, EC 4.1.1.15
   L-glutamate + H+ => 4-Aminobutanoate + CO2  (cytosol)
   Genes: BD17_RS10420 or (WP_001295380.1 or WP_001307519.1)

9. glutamate dehydrogenase (NADP), EC 1.4.1.4
   L-glutamate + H2O + NADP+ <=> 2-Oxoglutarate + H+ + NADPH + Ammonium  (cytosol)
   Genes: 868180.3.2400_8.peg

10. L-Glutamate:NADP+ oxidoreductase (transaminating), EC 1.4.1.13
   2 L-glutamate + NADP+ <=> 2-Oxoglutarate + L-glutamine + H+ + NADPH  (cytosol)
   Genes: (BD17_RS17375 or BD17_RS20890) and BD17_RS20885

11. glutamate synthase (NADH2), EC 1.4.1.13
   2-Oxoglutarate + L-glutamine + H+ + NADH => 2 L-glutamate + NAD+  (cytosol)
   Genes: 868180.3.4215_1.peg or 868180.3.4216_2.peg

12. 1-pyrroline-5-carboxylate dehydrogenase, EC 1.5.1.12
   1-Pyrroline-5-carboxylate + 2 H2O + NAD+ => L-glutamate + H+ + NADH  (cytosol)
   Genes: BD17_RS06535

13. 1-pyrroline-5-carboxylate dehydrogenase, EC 1.5.1.12
   L-Glutamate 5-semialdehyde + H2O + NAD+ => L-glutamate + 2 H+ + NADH  (cytosol)
   Genes: BD17_RS06535

Genes: BD17_RS17750, BD17_RS09440, 868180.3.3158.peg, BD17_RS19245, WP_000111269.1, 868180.3.4731_18.peg, BD17_RS10420, WP_001295380.1, WP_001307519.1, 868180.3.2400_8.peg, BD17_RS17315, 868180.3.2123.peg, 868180.3.602.peg, BD17_RS17375, BD17_RS20890, BD17_RS20885, 868180.3.5108.peg, 868180.3.4215_1.peg, 868180.3.4216_2.peg, BD17_RS06535